EMBL GEMs Tyzzerella nexilis DSM 1787: genome-scale metabolic model of Tyzzerella nexilis DSM 1787
Built automatically with CarveMe from the RefSeq genome (Machado et al. 2018, PMID 30192979).

The model has 1109 reactions, 836 metabolites and 522 genes. Metabolites by compartment: cytosol 605, extracellular space 124, periplasm 107.
The model file names no subsystems; reactions are grouped by the subsystem or pathway that their identifiers have in BiGG, VMH, KEGG or MetaCyc, so a group may be only a fragment of its pathway.

Subsystems (reactions, genes):
- Exchange and demand reactions: 126, 0
- Glycerophospholipid metabolism: 94, 13
- Cell Envelope Biosynthesis: 88, 30
- Nucleotide Salvage Pathway: 79, 40
- Transport, Inner Membrane: 75, 29
- Cofactor and Prosthetic Group Biosynthesis: 75, 56
- Alternate Carbon Metabolism: 70, 67
- Transport: 70, 59
- Transport, extracellular: 28, 17
- Arginine and proline metabolism: 27, 20
- Inorganic Ion Transport and Metabolism: 25, 11
- Transport, Outer Membrane Porin: 23, 0
- Tyrosine, Tryptophan, and Phenylalanine Metabolism: 22, 27
- Purine and Pyrimidine Biosynthesis: 20, 22
- Glycolysis / Gluconeogenesis: 20, 25
- Valine, leucine, and isoleucine metabolism: 15, 11
- Methionine Metabolism: 15, 14
- Threonine and Lysine Metabolism: 13, 12
- Reactions with no subsystem: 11, 12
- Cysteine Metabolism: 10, 8
- Folate Metabolism: 10, 7
- Pyruvate metabolism: 9, 11
- Histidine metabolism: 9, 11
- Glycine and Serine Metabolism: 9, 8
- Membrane Metabolism: 9, 0
- Citric Acid Cycle: 8, 7
- Pentose phosphate pathway: 8, 7
- Alanine and Aspartate Metabolism: 7, 8
- Carbohydrates and related molecules: 7, 3
- Aromatic Compound degradation: 6, 1
- Membrane Lipid Metabolism: 6, 4
- Oxidative Phosphorylation: 6, 4
- Amino Acid Metabolism: 6, 5
- Amino acids and related molecules: 6, 5
- NAD Metabolism: 6, 3
- Transport, Outer Membrane: 5, 0
- Energy Metabolism: 5, 3
- Methylglyoxal Metabolism: 4, 7
- Galactose metabolism: 4, 2
- Anaplerotic Reactions: 4, 3
- Lysine biosynthesis: 3, 2
- Nucleotide Metabolism: 3, 3
- Murein Recycling: 3, 2
- Pyrimidine metabolism: 3, 2
- Glycine, serine, alanine, and threonine metabolism: 3, 4
- Central Metabolism: 3, 2
- Murein Biosynthesis: 3, 4
- Nucleotides and nucleic acids: 2, 2
- Propanoate metabolism: 2, 0
- Thiamine metabolism: 2, 2
- Tryptophan metabolism: 2, 3
- ATP-driven transport: 2, 3
- Glycerolipid metabolism: 2, 2
- Polyprenyl Metabolism: 2, 1
- Fatty Acid Metabolism: 2, 0
- Glutamate metabolism: 2, 3
- Nitrite metabolism: 2, 2
- Vitamins and Cofactor Biosynthesis: 2, 2
- Biomass and maintenance functions: 2, 3
- Sulfur metabolism: 2, 0
- Respiration: 2, 2
- Pentose and glucuronate interconversions: 1, 1
- Nucleotides: 1, 1
- IMP Biosynthesis: 1, 0
- Phenylalanine, tyrosine and tryptophan biosynthesis: 1, 2
- Alternate Carbon and Nitrogen source, Amines and Polyamines Metabolism: 1, 1
- Fatty acid synthesis: 1, 0
- Fructose and mannose metabolism: 1, 1
- Calvin cycle/Pentose phosphate pathway: 1, 1
- Butanoate metabolism: 1, 0
- Starch and sucrose metabolism: 1, 2
- Photosynthesis: 1, 2
- Nicotinate and nicotinamide metabolism: 1, 1
- Nitrate Reduction Pathway: 1, 0
- Photorespiration/Glyoxylate Degredation: 1, 1
- Starch metabolism: 1, 1
- Raffinose Metabolism: 1, 1
- SUCC transport: 1, 1
- Lipopolysaccharide biosynthesis: 1, 1
- Nucleotide interconversion: 1, 0
- Aminosugar metabolism: 1, 1

Biomass reaction Biomass reaction: 0.000215957 10-Formyltetrahydrofolate + 0.497466 L-Alanine + 0.000215957 S-Adenosyl-L-methionine + 0.286451 L-Arginine + 0.233442 L-Asparagine + 0.233442 L-Aspartate + 52.4155 ATP + 0.00504062 Calcium + 0.00504062 Chloride + 0.000557809 Coenzyme A + 9.68419e-05 Co2+ + 0.129292 CTP + 0.000686609 Cu2+ + 0.0886878 L-Cysteine + 0.0253397 DATP + 0.0261638 DCTP + 0.0261638 DGTP + 0.0253397 DTTP + 0.000215957 Flavin adenine dinucleotide oxidized + 0.00650293 Fe2+ + 0.00756142 Fe3+ + 0.254849 L-Glutamine + 0.254849 L-Glutamate + 0.59329 Glycine + 0.208303 GTP + 47.0666 H2O + 0.0917461 L-Histidine + 0.281354 L-Isoleucine + 0.189029 Potassium + 0.436303 L-Leucine + 0.332324 L-Lysine + 0.148832 L-Methionine + 0.00840103 Magnesium + 0.000215957 5,10-Methylenetetrahydrofolate + 0.000669178 Mn2+ + 9.68419e-05 Menaquinol 8 + 0.00177318 Nicotinamide adenine dinucleotide + 0.000432883 Nicotinamide adenine dinucleotide phosphate + 0.179414 L-Phenylalanine + 0.214074 L-Proline + 0.000215957 Pyridoxal 5'-phosphate + 0.000215957 Riboflavin + 0.208977 L-Serine + 0.004201 Sulfate + 0.000215957 5,6,7,8-Tetrahydrofolate + 0.000215957 Thiamine diphosphate + 0.245675 L-Threonine + 0.0550478 L-Tryptophan + 0.133541 L-Tyrosine + 0.0968419 Undecaprenyl-diphospho-N-acetylmuramoyl-(N-acetylglucosamine)-L-ala-D-glu-meso-2,6-diaminopimeloyl-D-ala-D-ala + 0.139553 UTP + 0.409798 L-Valine + 0.000330231 Zinc => 52.2462 ADP + 52.2462 H+ + 52.242 Phosphate + 0.749462 Diphosphate